One subsystem of Path2Models BMID000000142617, a genome-scale metabolic model of Roseburia intestinalis M50/1: 11 reactions and 10 genes.
The model assigns no subsystems; reactions are grouped by the KEGG pathway of their KEGG reaction, so a group may be only a fragment of its pathway. Arrows are two-way because the pipeline did not curate directions.

reaction | equation | compartment | EC | gene rule | PMID
ATP:thiamine-diphosphate phosphotransferase | Thiamin triphosphate + ADP <=> ATP + Thiamine diphosphate | intracellular | 2.7.4.15, 2.7.6.2 | ROI_28040 | -
ATP:thiamine diphosphotransferase | H(+) + AMP + Thiamine diphosphate <=> ATP + Thiamine | intracellular | 2.7.6.2 | ROI_28040 | -
Thiamin-triphosphate phosphohydrolase | Thiamin triphosphate + H2O <=> H(+) + Thiamine diphosphate + phosphate | intracellular | 3.6.1.28 | ROI_28040 | -
L-cysteine:[ThiI] sulfurtransferase | L-cysteine zwitterion + [Enzyme]-cysteine <=> L-alanine zwitterion + [Enzyme]-S-sulfanylcysteine | intracellular | 2.8.1.7 | ROI_02260 or ROI_10840 | -
R07461 | [Enzyme]-S-sulfanylcysteine + C15813 <=> C15814 | intracellular | - | ROI_10850 | -
ATP:4-methyl-5-(2-hydroxyethyl)-thiazole 2-phosphotransferase | H(+) + ADP + 4-methyl-5-(2-phosphonatooxyethyl)thiazole(2-) <=> ATP + 5-(2-hydroxyethyl)-4-methylthiazole | intracellular | 2.7.1.50 | ROI_13860 | -
ATP:4-amino-2-methyl-5-phosphomethylpyrimidine phosphotransferase | 2-Methyl-4-amino-5-hydroxymethylpyrimidine diphosphate + ADP <=> ATP + 4-amino-2-methyl-5-phosphonatomethylpyrimidine(2-) | intracellular | 2.7.4.7 | ROI_27090 | -
ATP:4-amino-5-hydroxymethyl-2-methylpyrimidine 5-phosphotransferase | H(+) + ADP + 4-amino-2-methyl-5-phosphonatomethylpyrimidine(2-) <=> ATP + 4-amino-5-hydroxymethyl-2-methylpyrimidine | intracellular | 2.7.1.49 | ROI_27090 | -
R03472 | 4-amino-5-hydroxymethyl-2-methylpyrimidine <=> 5-amino-1-(5-phosphonato-D-ribosyl)imidazol-3-ium | intracellular | - | ROI_10280 | -
2-methyl-4-amino-5-hydroxymethylpyrimidine-diphosphate:4-methyl-5-(2-phosphoethyl)-thiazole 2-methyl-4-aminopyridine-5-methenyltransferase | H(+) + 2-Methyl-4-amino-5-hydroxymethylpyrimidine diphosphate + 4-methyl-5-(2-phosphonatooxyethyl)thiazole(2-) <=> diphosphate(3-) + thiamine(1+) monophosphate(2-) | intracellular | 2.5.1.3 | ROI_13870 or ROI_24880 | -
1-Deoxy-D-xylulose-5-phosphate pyruvate-lyase (carboxylating) | H(+) + pyruvate + D-glyceraldehyde 3-phosphate <=> CO(2) + 1-deoxy-D-xylulose 5-phosphate(2-) | intracellular | 2.2.1.7 | ROI_25080 | -

Subsystem: Thiamine metabolism